# Cardiolipin Biosynthesis CL(i-12:0/i-22:0/i-13:0/i-13:0) (SMP0054426, PW055334)

Organism: Homo sapiens
Category: Disease

## Description
Cardiolipin (CL) is an important component of the inner mitochondrial membrane where it constitutes about 20% of the total lipid composition. It is essential for the optimal function of numerous enzymes that are involved in mitochondrial energy metabolism. (Wikipedia) Cardiolipin biosynthesis occurs mainly in the mitochondria, but there also exists an alternative synthesis route for CDP-diacylglycerol that takes place in the endoplasmic reticulum. This second route may supplement this pathway. All membrane-localized enzymes are coloured dark green in the image. First, dihydroxyacetone phosphate (or glycerone phosphate) from glycolysis is used by the cytosolic enzyme glycerol-3-phosphate dehydrogenase [NAD(+)] to synthesize sn-glycerol 3-phosphate. Second, the mitochondrial outer membrane enzyme glycerol-3-phosphate acyltransferase esterifies an acyl-group to the sn-1 position of sn-glycerol 3-phosphate to form 1-acyl-sn-glycerol 3-phosphate (lysophosphatidic acid or LPA). Third, the enzyme 1-acyl-sn-glycerol-3-phosphate acyltransferase converts LPA into phosphatidic acid (PA or 1,2-diacyl-sn-glycerol 3-phosphate) by esterifying an acyl-group to the sn-2 position of the glycerol backbone. PA is then transferred to the inner mitochondrial membrane to continue cardiolipin synthesis. Fourth, magnesium-dependent phosphatidate cytidylyltransferase catalyzes the conversion of PA into CDP-diacylglycerol. Fifth, CDP-diacylglycerol--glycerol-3-phosphate 3-phosphatidyltransferase synthesizes phosphatidylglycerophosphate (PGP). Sixth, phosphatidylglycerophosphatase and protein-tyrosine phosphatase dephosphorylates PGP to form phosphatidylglycerol (PG). Last, cardiolipin synthase catalyzes the synthesis of cardiolipin by transferring a phosphatidyl group from a second CDP-diacylglycerol to PG. It requires a divalent metal cation cofactor. Newly synthesized cardiolipins undergo remodeling, a process carried out by the enzyme tafazzin. A mutated tafazzin gene disrupts this post-synthetic remodeling and causes Barth syndrome (BTHS), an X-linked human disease (PMID: 16973164). BTHS patients seem to lack acyl specificity and consequently, many potential cardiolipin species can exist (PMID: 16226238).

## Reactions
1. NADH + Dihydroxyacetone phosphate + Hydrogen Ion => NAD + Glycerol 3-phosphate; catalysed by Glycerol-3-phosphate dehydrogenase [NAD(+)], cytoplasmic (GPD1)
2. Isododecanoyl-CoA + Glycerol 3-phosphate => Coenzyme A + LPA(i-12:0/0:0); catalysed by Glycerol-3-phosphate acyltransferase 1, mitochondrial (GPAM)
3. LPA(i-12:0/0:0) + Isodocosanoyl-CoA => Coenzyme A + PA(i-12:0/i-22:0); catalysed by 1-acyl-sn-glycerol-3-phosphate acyltransferase epsilon (AGPAT5)
4. PA(i-12:0/i-22:0) + Cytidine triphosphate => CDP-DG(i-12:0/i-22:0) + Pyrophosphate; catalysed by Phosphatidate cytidylyltransferase 2 (CDS2); EC 2.7.7.41
5. CDP-DG(i-12:0/i-22:0) + Glycerol 3-phosphate => Cytidine monophosphate + PGP(i-12:0/i-22:0); catalysed by CDP-diacylglycerol--glycerol-3-phosphate 3-phosphatidyltransferase, mitochondrial (PGS1); EC 2.7.8.5
6. Water + PGP(i-12:0/i-22:0) => PG(i-12:0/i-22:0) + Phosphate; catalysed by Phosphatidylglycerophosphatase and protein-tyrosine phosphatase 1 (PTPMT1)
7. PG(i-12:0/i-22:0) + CDP-DG(i-13:0/i-13:0) => Cytidine monophosphate + CL(i-12:0/i-22:0/i-13:0/i-13:0); catalysed by Cardiolipin synthase (CRLS1)

## Linked pathways
Glycolysis via Dihydroxyacetone phosphate

## Proteins
Phosphatidate cytidylyltransferase 2 (CDS2, O95674); Cardiolipin synthase (CRLS1, Q9UJA2); CDP-diacylglycerol--glycerol-3-phosphate 3-phosphatidyltransferase, mitochondrial (PGS1, Q32NB8); Glycerol-3-phosphate acyltransferase 1, mitochondrial (GPAM, Q9HCL2); Glycerol-3-phosphate dehydrogenase [NAD(+)], cytoplasmic (GPD1, P21695); Phosphatidylglycerophosphatase and protein-tyrosine phosphatase 1 (PTPMT1, Q8WUK0); 1-acyl-sn-glycerol-3-phosphate acyltransferase epsilon (AGPAT5, Q9NUQ2)

## Metabolites
CDP-DG(i-12:0/i-22:0); CDP-DG(i-13:0/i-13:0); CL(i-12:0/i-22:0/i-13:0/i-13:0); Coenzyme A; Cytidine monophosphate; Cytidine triphosphate; Dihydroxyacetone phosphate; Glycerol 3-phosphate; Hydrogen Ion; Isodocosanoyl-CoA; Isododecanoyl-CoA; LPA(i-12:0/0:0); NAD; NADH; PA(i-12:0/i-22:0); PG(i-12:0/i-22:0); PGP(i-12:0/i-22:0); Phosphate; Pyrophosphate; Water

## References
PMID 16678169, PMID 21173190, PMID 22409430, PMID 18238778, PMID 16460752, PMID 24549054, PMID 7772607, PMID 14702039, PMID 17974005